Cardiolipin Biosynthesis CL(i-13:0/18:2(9Z,11Z)/a-13:0/i-21:0) (SMP0054971, PW055879)

Organism: Homo sapiens
Category: Disease

Steps
1. NADH + Dihydroxyacetone phosphate + Hydrogen Ion => NAD + Glycerol 3-phosphate; catalyst: Glycerol-3-phosphate dehydrogenase [NAD(+)], cytoplasmic (GPD1)
2. Isotridecanoyl-CoA + Glycerol 3-phosphate => Coenzyme A + LPA(i-13:0/0:0); catalyst: Glycerol-3-phosphate acyltransferase 1, mitochondrial (GPAM)
3. LPA(i-13:0/0:0) + (9Z,11Z)-Octadecadienoyl-CoA => PA(i-13:0/18:2(9Z,11Z)) + Coenzyme A; catalyst: 1-acyl-sn-glycerol-3-phosphate acyltransferase epsilon (AGPAT5)
4. PA(i-13:0/18:2(9Z,11Z)) + Cytidine triphosphate => CDP-DG(i-13:0/18:2(9Z,11Z)) + Pyrophosphate; catalyst: Phosphatidate cytidylyltransferase 2 (CDS2); EC 2.7.7.41
5. CDP-DG(i-13:0/18:2(9Z,11Z)) + Glycerol 3-phosphate => Cytidine monophosphate + PGP(i-13:0/18:2(9Z,11Z)); catalyst: CDP-diacylglycerol--glycerol-3-phosphate 3-phosphatidyltransferase, mitochondrial (PGS1); EC 2.7.8.5
6. Water + PGP(i-13:0/18:2(9Z,11Z)) => PG(i-13:0/18:2(9Z,11Z)) + Phosphate; catalyst: Phosphatidylglycerophosphatase and protein-tyrosine phosphatase 1 (PTPMT1)
7. CDP-DG(a-13:0/i-21:0) + PG(i-13:0/18:2(9Z,11Z)) => Cytidine monophosphate + CL(i-13:0/18:2(9Z,11Z)/a-13:0/i-21:0); catalyst: Cardiolipin synthase (CRLS1)

Linked pathways
Glycolysis via Dihydroxyacetone phosphate

Proteins
Phosphatidate cytidylyltransferase 2 (CDS2, O95674); Cardiolipin synthase (CRLS1, Q9UJA2); CDP-diacylglycerol--glycerol-3-phosphate 3-phosphatidyltransferase, mitochondrial (PGS1, Q32NB8); Glycerol-3-phosphate acyltransferase 1, mitochondrial (GPAM, Q9HCL2); Glycerol-3-phosphate dehydrogenase [NAD(+)], cytoplasmic (GPD1, P21695); Phosphatidylglycerophosphatase and protein-tyrosine phosphatase 1 (PTPMT1, Q8WUK0); 1-acyl-sn-glycerol-3-phosphate acyltransferase epsilon (AGPAT5, Q9NUQ2)

Metabolites
(9Z,11Z)-Octadecadienoyl-CoA; CDP-DG(a-13:0/i-21:0); CDP-DG(i-13:0/18:2(9Z,11Z)); CL(i-13:0/18:2(9Z,11Z)/a-13:0/i-21:0); Coenzyme A; Cytidine monophosphate; Cytidine triphosphate; Dihydroxyacetone phosphate; Glycerol 3-phosphate; Hydrogen Ion; Isotridecanoyl-CoA; LPA(i-13:0/0:0); NAD; NADH; PA(i-13:0/18:2(9Z,11Z)); PG(i-13:0/18:2(9Z,11Z)); PGP(i-13:0/18:2(9Z,11Z)); Phosphate; Pyrophosphate; Water

Summary
Cardiolipin (CL) is an important component of the inner mitochondrial membrane where it constitutes about 20% of the total lipid composition. It is essential for the optimal function of numerous enzymes that are involved in mitochondrial energy metabolism. (Wikipedia) Cardiolipin biosynthesis occurs mainly in the mitochondria, but there also exists an alternative synthesis route for CDP-diacylglycerol that takes place in the endoplasmic reticulum. This second route may supplement this pathway. All membrane-localized enzymes are coloured dark green in the image. First, dihydroxyacetone phosphate (or glycerone phosphate) from glycolysis is used by the cytosolic enzyme glycerol-3-phosphate dehydrogenase [NAD(+)] to synthesize sn-glycerol 3-phosphate. Second, the mitochondrial outer membrane enzyme glycerol-3-phosphate acyltransferase esterifies an acyl-group to the sn-1 position of sn-glycerol 3-phosphate to form 1-acyl-sn-glycerol 3-phosphate (lysophosphatidic acid or LPA). Third, the enzyme 1-acyl-sn-glycerol-3-phosphate acyltransferase converts LPA into phosphatidic acid (PA or 1,2-diacyl-sn-glycerol 3-phosphate) by esterifying an acyl-group to the sn-2 position of the glycerol backbone. PA is then transferred to the inner mitochondrial membrane to continue cardiolipin synthesis. Fourth, magnesium-dependent phosphatidate cytidylyltransferase catalyzes the conversion of PA into CDP-diacylglycerol. Fifth, CDP-diacylglycerol--glycerol-3-phosphate 3-phosphatidyltransferase synthesizes phosphatidylglycerophosphate (PGP). Sixth, phosphatidylglycerophosphatase and protein-tyrosine phosphatase dephosphorylates PGP to form phosphatidylglycerol (PG). Last, cardiolipin synthase catalyzes the synthesis of cardiolipin by transferring a phosphatidyl group from a second CDP-diacylglycerol to PG. It requires a divalent metal cation cofactor. Newly synthesized cardiolipins undergo remodeling, a process carried out by the enzyme tafazzin. A mutated tafazzin gene disrupts this post-synthetic remodeling and causes Barth syndrome (BTHS), an X-linked human disease (PMID: 16973164). BTHS patients seem to lack acyl specificity and consequently, many potential cardiolipin species can exist (PMID: 16226238).

References
PMID 16678169, PMID 21173190, PMID 22409430, PMID 18238778, PMID 16460752, PMID 24549054, PMID 7772607, PMID 14702039, PMID 17974005